Reactions with no subsystem in an organism or community that the file does not name (part 21 of 64)
Subsystem of carveme_com (YunliEricHsieh/IMIC), a genome-scale metabolic model of an organism or community that the file does not name. It holds 20797 reactions and 10497 genes.

reaction | equation | compartment | EC | gene rule | PMID
MNXR153200_c10 | MNXM337 → MNXM737312 | cytosol_10 | - | HLX51_00055 | -
MNXR146103_c10 | MNXM8 + MNXM737312 → MNXM13 + MNXM10 + MNXM153 | cytosol_10 | - | HLX51_02745 or HLX51_07550 | -
MNXR100784_c10 | MNXM337 → MNXM799 | cytosol_10 | - | HLX51_03855 | -
MNXR191964_c10 | H2O + MNXM799 → MNXM23 + MNXM1107702 | cytosol_10 | - | HLX51_08390 and HLX51_08400 | -
MNXR100784_c10_r | MNXM799 → MNXM337 | cytosol_10 | - | HLX51_10360 | -
MNXR190872_c10 | MNXM1102072 + MNXM761 → MNXM1 + MNXM1102167 + MNXM3509 | cytosol_10 | - | HLX51_04820 or HLX51_08935 or (HLX51_04820 and HLX51_08935 and HLX51_08940) | -
MNXR146568_c10_r | MNXM386 + MNXM1108138 → MNXM9 + MNXM420 | cytosol_10 | - | HLX51_12415 or HLX51_12420 | -
MNXR145162_c10 | MNXM8 + MNXM1104724 → MNXM1 + MNXM10 + MNXM1093448 | cytosol_10 | - | HLX51_03990 | -
MNXR188200_c10 | MNXM8 + MNXM1104721 → MNXM1 + MNXM10 + MNXM1104699 | cytosol_10 | - | HLX51_03990 | -
MNXR192518_c10 | MNXM8 + MNXM1106166 → MNXM1 + MNXM10 + MNXM1104713 | cytosol_10 | - | HLX51_04005 | -
MNXR158020_c10 | MNXM8 + MNXM1091773 → MNXM1 + MNXM10 + MNXM1091869 | cytosol_10 | - | HLX51_03990 | -
MNXR158016_c10 | MNXM8 + MNXM1091845 → MNXM1 + MNXM10 + MNXM1091917 | cytosol_10 | - | HLX51_03990 | -
MNXR188207_c10 | MNXM8 + MNXM1104726 → MNXM1 + MNXM10 + MNXM1103776 | cytosol_10 | - | HLX51_03990 | -
MNXR158017_c10 | MNXM8 + MNXM1091778 → MNXM1 + MNXM10 + MNXM1091872 | cytosol_10 | - | HLX51_03990 | -
MNXR97358_c10 | MNXM734 → H2O + MNXM732866 | cytosol_10 | - | HLX51_01765 | -
MNXR103402_c10 | MNXM8 + MNXM142 → MNXM1 + MNXM10 + MNXM114087 | cytosol_10 | - | HLX51_04585 | -
MNXR104714_c10 | MNXM142 → MNXM159 + MNXM729302 | cytosol_10 | - | HLX51_05740 | -
MNXR100030_c10 | H2O + MNXM37 → MNXM741173 + MNXM729302 | cytosol_10 | - | HLX51_06340 | -
MNXR96099_c10 | MNXM1108206 → MNXM729302 + MNXM737340 | cytosol_10 | - | HLX51_04770 or HLX51_05375 or HLX51_10500 | -
MNXR105129_c10 | MNXM1108206 + MNXM276 → MNXM738804 + MNXM46 | cytosol_10 | - | HLX51_07365 | -
MNXR191131_c10_r | 2 MNXM1106762 → MNXM729832 + H2O | cytosol_10 | - | HLX51_10360 | -
MNXR191132_c10_r | MNXM729832 + H2O → 2 MNXM1106761 | cytosol_10 | - | - | -
MNXR191131_c10 | MNXM729832 + H2O → 2 MNXM1106762 | cytosol_10 | - | (HLX51_05805 and HLX51_08565 and HLX51_08570 and HLX51_08580) or (HLX51_05795 and HLX51_05805 and HLX51_08565 and HLX51_08570 and HLX51_08580) or (HLX51_05805 and HLX51_08550 and HLX51_08565 and HLX51_08570 and HLX51_08580) | -
MNXR195410_c10_r | MNXM1137716 → MNXM1105858 | cytosol_10 | - | HLX51_08955 or HLX51_13010 | -
MNXR104338_c10 | MNXM694 → MNXM23 + MNXM729302 | cytosol_10 | - | HLX51_04585 or HLX51_05180 | -
MNXR145706_c10 | H2O + MNXM7133 → MNXM7016 + MNXM727586 | cytosol_10 | - | HLX51_05265 | -
MNXR153437_c10 | MNXM1104711 → H2O + MNXM739105 | cytosol_10 | - | HLX51_04005 or HLX51_05975 or HLX51_06330 or HLX51_08190 | -
MNXR153437_c10_r | H2O + MNXM739105 → MNXM1104711 | cytosol_10 | - | HLX51_04005 or HLX51_05975 or HLX51_06330 or HLX51_08190 | -
MNXR188205_c10 | MNXM8 + MNXM1104711 → MNXM1 + MNXM10 + MNXM1104695 | cytosol_10 | - | HLX51_03990 | -
MNXR104382_c10 | MNXM124865 + MNXM820 → MNXM1 + MNXM25 + MNXM123 | cytosol_10 | - | HLX51_06890 | -
MNXR104384_c10 | H2O + MNXM820 → MNXM1 + MNXM25 + MNXM159 + MNXM729302 | cytosol_10 | - | - | -
MNXR148516_c10 | MNXM727527 → H2O + MNXM1212 | cytosol_10 | - | HLX51_04835 or (HLX51_03830 and HLX51_03835 and HLX51_03840 and HLX51_03845) | -
MNXR156097_c10_r | MNXM1091758 → H2O + MNXM1091994 | cytosol_10 | - | HLX51_04005 | -
MNXR162526_c10_r | H2O + MNXM1091994 → MNXM1092436 | cytosol_10 | - | HLX51_08375 | -
MNXR156091_c10_r | MNXM1091830 → H2O + MNXM1094012 | cytosol_10 | - | HLX51_04005 | -
MNXR162520_c10_r | H2O + MNXM1094012 → MNXM1092460 | cytosol_10 | - | HLX51_08375 | -
MNXR156092_c10_r | MNXM1091831 → H2O + MNXM1094014 | cytosol_10 | - | HLX51_04005 | -
MNXR162521_c10_r | H2O + MNXM1094014 → MNXM1092462 | cytosol_10 | - | HLX51_08375 | -
MNXR156093_c10_r | MNXM1091827 → H2O + MNXM1093996 | cytosol_10 | - | HLX51_08190 | -
MNXR162522_c10_r | H2O + MNXM1093996 → MNXM1092456 | cytosol_10 | - | HLX51_08375 | -
MNXR156094_c10_r | MNXM1091828 → H2O + MNXM1094000 | cytosol_10 | - | HLX51_04005 | -
MNXR162523_c10_r | H2O + MNXM1094000 → MNXM1092458 | cytosol_10 | - | HLX51_08375 | -
MNXR156095_c10_r | MNXM1091834 → H2O + MNXM1094025 | cytosol_10 | - | HLX51_04005 | -
MNXR162524_c10_r | H2O + MNXM1094025 → MNXM1092464 | cytosol_10 | - | HLX51_08375 | -
MNXR156096_c10_r | MNXM1091825 → H2O + MNXM1093698 | cytosol_10 | - | HLX51_04005 | -
MNXR162525_c10_r | H2O + MNXM1093698 → MNXM1092452 | cytosol_10 | - | HLX51_08375 | -
MNXR156090_c10_r | MNXM1091826 → H2O + MNXM1093833 | cytosol_10 | - | HLX51_04005 | -
MNXR162519_c10_r | H2O + MNXM1093833 → MNXM1092454 | cytosol_10 | - | HLX51_08375 | -
MNXR156089_c10_r | MNXM1091809 → H2O + MNXM1093436 | cytosol_10 | - | HLX51_04005 | -
MNXR162518_c10_r | H2O + MNXM1093436 → MNXM1092449 | cytosol_10 | - | HLX51_08375 | -
MNXR156088_c10_r | MNXM1091802 → H2O + MNXM1093195 | cytosol_10 | - | HLX51_04005 | -
MNXR162540_c10_r | H2O + MNXM1093195 → MNXM1092446 | cytosol_10 | - | - | -
MNXR158025_c10 | MNXM8 + MNXM1091791 → MNXM1 + MNXM10 + MNXM1091880 | cytosol_10 | - | HLX51_03990 | -
MNXR158026_c10 | MNXM8 + MNXM1091775 → MNXM1 + MNXM10 + MNXM1091871 | cytosol_10 | - | HLX51_03990 | -
MNXR100310_c10 | H2O + MNXM8 + MNXM435 → 2 MNXM1 + MNXM10 + MNXM732052 | cytosol_10 | - | HLX51_12100 or HLX51_12735 or (HLX51_12725 and HLX51_12730 and HLX51_12735) or (HLX51_08630 and HLX51_08635 and HLX51_08640 and HLX51_08645) | -
MNXR158027_c10 | MNXM8 + MNXM1091781 → MNXM1 + MNXM10 + MNXM1091873 | cytosol_10 | - | HLX51_03990 | -
MNXR137939_c10 | H2O + MNXM146251 → MNXM730267 | cytosol_10 | - | - | -
MNXR151677_c10 | MNXM730267 → MNXM23 + MNXM172 | cytosol_10 | - | HLX51_12695 | -
MNXR143163_c10 | MNXM146251 → MNXM727978 | cytosol_10 | - | HLX51_04010 | -
MNXR152226_c10 | H2O + MNXM727978 → MNXM730267 | cytosol_10 | - | HLX51_09090 or HLX51_10895 | -
MNXR143163_c10_r | MNXM727978 → MNXM146251 | cytosol_10 | - | HLX51_03425 | -
MNXR188203_c10 | MNXM8 + MNXM1104681 → MNXM1 + MNXM10 + MNXM1104685 | cytosol_10 | - | HLX51_03990 | -
MNXR95758_c10 | H2O + MNXM8 + MNXM8718 → 2 MNXM1 + MNXM10 + MNXM1653 | cytosol_10 | - | HLX51_07870 or HLX51_09225 | -
MNXR96237_c10 | H2O + MNXM8 + MNXM457 → 2 MNXM1 + MNXM10 + MNXM289 | cytosol_10 | - | HLX51_05120 | -
MNXR168728_c10 | H2O + MNXM735438 + MNXM289 → MNXM736417 + MNXM732620 + MNXM464 | cytosol_10 | - | HLX51_02785 or HLX51_03970 or HLX51_09130 or HLX51_13210 | -
MNXR106606_c10 | H2O + 2 MNXM736417 → MNXM1 + MNXM729800 + MNXM39 | cytosol_10 | - | none (spontaneous) | -
MNXR96697_c10 | MNXM8 + MNXM90 → MNXM1 + MNXM10 + MNXM457 | cytosol_10 | - | HLX51_02765 | -
MNXR152685_c10 | H2O + MNXM8 + MNXM730492 → 2 MNXM1 + MNXM10 + MNXM727086 | cytosol_10 | - | - | -
MNXR151150_c10 | MNXM727086 → MNXM730308 | cytosol_10 | - | - | -
MNXR97816_c10 | MNXM8 + MNXM506 → MNXM1 + MNXM10 + MNXM158 | cytosol_10 | - | HLX51_00580 or HLX51_03795 or HLX51_12990 | -
MNXR144966_c10 | MNXM8 + MNXM731214 → MNXM1 + MNXM10 + MNXM741247 | cytosol_10 | - | HLX51_04700 | -
MNXR157533_c10 | MNXM8 + MNXM1093004 → MNXM216 + MNXM1093002 | cytosol_10 | - | HLX51_07150 | -
MNXR157537_c10 | H2O + MNXM1093002 → MNXM1 + MNXM1104545 + MNXM1093004 | cytosol_10 | - | - | -
MNXR152012_c10 | H2O + MNXM1104545 → 2 MNXM1 + MNXM728294 + MNXM1104056 | cytosol_10 | - | HLX51_10590 | -
MNXR101977_c10 | H2O + MNXM216 → MNXM729302 + MNXM274 | cytosol_10 | - | HLX51_12340 | -
MNXR158015_c10 | MNXM8 + MNXM1091799 → MNXM1 + MNXM10 + MNXM1091888 | cytosol_10 | - | HLX51_03990 | -
MNXR158018_c10 | MNXM8 + MNXM1091822 → MNXM1 + MNXM10 + MNXM1091902 | cytosol_10 | - | HLX51_03990 | -
MNXR158019_c10 | MNXM8 + MNXM1091801 → MNXM1 + MNXM10 + MNXM1091890 | cytosol_10 | - | HLX51_03990 | -
MNXR188212_c10 | MNXM8 + MNXM1103315 → MNXM1 + MNXM10 + MNXM1104572 | cytosol_10 | - | HLX51_03990 or HLX51_14855 | -
MNXR100878_c10 | MNXM8 + MNXM741109 → MNXM1 + MNXM10 + MNXM1602 | cytosol_10 | - | HLX51_14235 and HLX51_14240 | -
MNXR101018_c10 | H2O + MNXM8 + MNXM732880 → 2 MNXM1 + MNXM10 + MNXM731835 | cytosol_10 | - | HLX51_05045 or HLX51_13210 | -
MNXR101095_c10 | 2 MNXM731967 + MNXM731835 → MNXM23 + 2 MNXM5750 | cytosol_10 | - | HLX51_04905 or HLX51_13630 | -
MNXR96966_c10 | 0.5 MNXM735438 + 2 MNXM5750 → H2O + 2 MNXM731967 | cytosol_10 | - | - | -
MNXR101273_c10 | MNXM232 + MNXM731835 → MNXM23 + MNXM191 | cytosol_10 | - | HLX51_04905 or HLX51_13630 | -
MNXR159510_c10 | MNXM12236 + MNXM731835 → MNXM23 + MNXM12233 | cytosol_10 | - | HLX51_01105 or HLX51_03200 or HLX51_03985 or HLX51_13790 or HLX51_14530 | -
MNXR145755_c10 | H2O + MNXM8 → 2 MNXM1 + MNXM728294 + MNXM355 | cytosol_10 | - | HLX51_04640 | -
MNXR97433_c10 | H2O + MNXM772 → MNXM1 + MNXM1015 | cytosol_10 | - | HLX51_10850 | -
MNXR145903_c10 | MNXM741334 + MNXM1104555 → 2 MNXM1 + MNXM1103458 + MNXM726339 + MNXM729076 | cytosol_10 | - | - | -
MNXR188613_c10_r | H2O + MNXM1104555 → 2 MNXM1 + MNXM1103458 + MNXM58 | cytosol_10 | - | HLX51_09090 or HLX51_10890 | -
MNXR97203_c10 | H2O + MNXM360 → MNXM1 + MNXM11 + MNXM266 | cytosol_10 | - | HLX51_03795 or HLX51_11185 | -
MNXR190896_c10 | MNXM1103104 + MNXM360 → MNXM1 + MNXM411 + MNXM1104823 | cytosol_10 | - | HLX51_00245 | -
MNXR188389_c10 | MNXM1103718 + MNXM1105057 → MNXM1 + MNXM1102191 + MNXM738283 | cytosol_10 | - | HLX51_03405 | -
MNXR188539_c10 | H2O + MNXM1103718 → MNXM1 + MNXM9 + MNXM1102191 | cytosol_10 | - | HLX51_03795 or HLX51_04760 | -
MNXR188545_c10 | H2O + MNXM1103718 → MNXM1 + MNXM11 + MNXM1103302 | cytosol_10 | - | HLX51_03795 | -
MNXR146346_c10 | MNXM741334 + MNXM1103718 → H2O + MNXM729076 + MNXM360 | cytosol_10 | - | HLX51_01880 | -
MNXR146659_c10 | MNXM1104529 + MNXM732173 → MNXM1 + MNXM1102128 + MNXM728116 | cytosol_10 | - | HLX51_10745 | -
MNXR151858_c10 | MNXM732761 + MNXM1104529 → MNXM1 + MNXM1102128 + MNXM739668 | cytosol_10 | - | HLX51_10735 | -
MNXR111765_c10_r | MNXM1105798 → MNXM1105999 | cytosol_10 | - | HLX51_07720 | -
MNXR111765_c10 | MNXM1105999 → MNXM1105798 | cytosol_10 | - | HLX51_11275 | -
MNXR190617_c10 | H2O + MNXM1105999 → MNXM26 + MNXM1104065 | cytosol_10 | - | - | -
MNXR190956_c10_r | H2O + MNXM1104783 → MNXM1103315 | cytosol_10 | - | HLX51_04660 | -
MNXR190956_c10 | MNXM1103315 → H2O + MNXM1104783 | cytosol_10 | - | HLX51_04005 or HLX51_06330 or HLX51_08190 | -
MNXR100114_c10 | H2O + MNXM1406 → MNXM192 + MNXM741173 | cytosol_10 | - | HLX51_13280 | -
MNXR151535_c10 | MNXM730763 → MNXM739945 + MNXM735090 | cytosol_10 | - | HLX51_11415 | -
MNXR145322_c10 | MNXM726902 → MNXM1101302 | cytosol_10 | - | HLX51_01750 | -
MNXR99850_c10_r | MNXM405 → MNXM1453 | cytosol_10 | - | HLX51_14220 | -
MNXR99488_c10 | MNXM735438 + MNXM730562 + MNXM162674 → H2O + MNXM1 + MNXM1105927 + MNXM726339 + MNXM1017 | cytosol_10 | - | HLX51_12890 | -
MNXR99490_c10 | MNXM735438 + MNXM162674 + MNXM11814 → H2O + MNXM1 + MNXM1105927 + MNXM726339 + MNXM8718 | cytosol_10 | - | HLX51_12890 | -
MNXR99492_c10 | MNXM735438 + MNXM162674 + MNXM282 → H2O + MNXM1 + MNXM1105927 + MNXM726339 + MNXM2212 | cytosol_10 | - | HLX51_12890 | -
MNXR99494_c10 | MNXM735438 + MNXM162674 + MNXM1949 → H2O + MNXM1 + MNXM1105927 + MNXM726339 + MNXM69 | cytosol_10 | - | HLX51_12890 | -
MNXR99496_c10 | MNXM735438 + MNXM1630 + MNXM162674 → H2O + MNXM1 + MNXM1105927 + MNXM726339 + MNXM734590 | cytosol_10 | - | HLX51_12890 | -
MNXR99497_c10 | MNXM735438 + MNXM162674 + MNXM1485 → H2O + MNXM1 + MNXM1105927 + MNXM726339 + MNXM736417 | cytosol_10 | - | HLX51_12890 | -
MNXR192424_c10 | MNXM735438 + MNXM7343 + MNXM1107623 → H2O + MNXM1 + MNXM75 + MNXM1105927 + MNXM726339 | cytosol_10 | - | HLX51_12890 | -
MNXR192332_c10 | MNXM735438 + MNXM730561 + MNXM1107623 → H2O + MNXM1 + MNXM1105927 + MNXM726339 + MNXM1017 | cytosol_10 | - | HLX51_12890 | -
MNXR153536_c10 | MNXM735438 + MNXM1107623 + MNXM73204 → H2O + MNXM1 + MNXM1105927 + MNXM726339 + MNXM730614 | cytosol_10 | - | HLX51_12890 | -
MNXR192426_c10 | MNXM735438 + MNXM1107623 + MNXM1949 → H2O + MNXM1 + MNXM1105927 + MNXM726339 + MNXM69 | cytosol_10 | - | HLX51_12890 | -
MNXR192428_c10 | MNXM735438 + MNXM1107623 + MNXM282 → H2O + MNXM1 + MNXM1105927 + MNXM726339 + MNXM2212 | cytosol_10 | - | HLX51_04840 or HLX51_12320 | -
MNXR159783_c10 | MNXM735438 + MNXM1107623 + MNXM218 → 6 MNXM1 + MNXM75 + MNXM1105927 + MNXM107 | cytosol_10 | - | HLX51_03855 or HLX51_04285 or HLX51_05055 or HLX51_08805 | -
MNXR99856_c10 | MNXM162426 + MNXM66 → MNXM740692 + MNXM91053 | cytosol_10 | - | HLX51_13980 | -
MNXR151686_c10_r | MNXM726150 → H2O + MNXM1 + MNXM1104781 | cytosol_10 | - | HLX51_04005 or HLX51_05975 or HLX51_06330 or HLX51_08190 | -
MNXR191571_c10_r | MNXM89661 → MNXM1107753 | cytosol_10 | - | HLX51_08955 | -
MNXR191427_c10_r | MNXM89661 → H2O + MNXM1092518 | cytosol_10 | - | HLX51_05295 or HLX51_11280 | -
MNXR154367_c10_r | H2O + MNXM1092518 → MNXM1107753 | cytosol_10 | - | HLX51_08955 | -
MNXR152601_c10 | MNXM735438 + MNXM645 → MNXM1 + MNXM730492 | cytosol_10 | - | HLX51_05830 | -
MNXR145006_c10 | H2O + MNXM735438 + MNXM731265 → MNXM729302 + MNXM732620 + MNXM1378 | cytosol_10 | - | - | -
MNXR104272_c10 | H2O + MNXM735438 + MNXM300 → MNXM736417 + MNXM29 + MNXM732620 | cytosol_10 | - | HLX51_05160 and HLX51_05165 and HLX51_05170 | -
MNXR104300_c10 | H2O + MNXM729177 → MNXM25 + MNXM644 | cytosol_10 | - | HLX51_05295 or HLX51_07260 or HLX51_11280 | -
MNXR97143_c10 | MNXM644 → MNXM529 | cytosol_10 | - | - | -
MNXR97143_c10_r | MNXM529 → MNXM644 | cytosol_10 | - | - | -
MNXR146101_c10_r | MNXM732594 → MNXM1108138 | cytosol_10 | - | HLX51_05850 | -
MNXR97809_c10 | H2O + MNXM394 → MNXM1 + MNXM11 + MNXM257 | cytosol_10 | - | HLX51_03795 or HLX51_04180 | -
MNXR188547_c10 | H2O + MNXM1101474 → MNXM1 + MNXM11 + MNXM1104823 | cytosol_10 | - | HLX51_03795 or HLX51_08770 | -
MNXR146350_c10 | MNXM741334 + MNXM1101474 → H2O + MNXM729076 + MNXM452 | cytosol_10 | - | HLX51_12640 | -
MNXR97822_c10 | H2O + MNXM452 → MNXM1 + MNXM11 + MNXM234 | cytosol_10 | - | HLX51_06245 | -
MNXR190954_c10 | MNXM1103104 + MNXM452 → MNXM1 + MNXM1104823 + MNXM572 | cytosol_10 | - | - | -
MNXR189008_c10 | MNXM1103104 + MNXM1101474 → MNXM1 + MNXM1102128 + MNXM1104823 | cytosol_10 | - | HLX51_10500 | -
MNXR99472_c10 | MNXM1108136 + MNXM5791 → 2 MNXM1 + MNXM249 + MNXM62700 | cytosol_10 | - | HLX51_12150 or (HLX51_08180 and HLX51_08185) | -
MNXR115959_c10 | H2O + MNXM1103344 + MNXM249 → MNXM11 + MNXM1107744 | cytosol_10 | - | HLX51_11545 | -
MNXR99588_c10_r | MNXM726711 + MNXM62700 → MNXM5791 | cytosol_10 | - | - | -
MNXR99588_c10 | MNXM5791 → MNXM726711 + MNXM62700 | cytosol_10 | - | - | -
MNXR188247_c10_r | MNXM1104518 → H2O + MNXM1101868 | cytosol_10 | - | - | -
MNXR189906_c10 | MNXM1103428 + MNXM1103104 → MNXM1 + MNXM1104823 + MNXM1104559 | cytosol_10 | - | HLX51_10580 | -
MNXR145590_c10 | MNXM741334 + MNXM1106045 → H2O + MNXM729076 + MNXM738804 | cytosol_10 | - | HLX51_01970 or HLX51_06875 or HLX51_11610 or HLX51_14585 or (HLX51_01970 and HLX51_06875) | -
MNXR151715_c10 | MNXM741334 + MNXM2245 → H2O + MNXM729076 + MNXM738804 | cytosol_10 | - | HLX51_01970 | -
MNXR95564_c10 | MNXM89949 + MNXM91047 → MNXM740692 + MNXM90510 | cytosol_10 | - | HLX51_11265 | -
MNXR99859_c10 | MNXM89949 + MNXM66 → MNXM740692 + MNXM91047 | cytosol_10 | - | HLX51_14220 | -
MNXR99894_c10 | H2O + MNXM66 → MNXM9 + MNXM89612 | cytosol_10 | - | none (spontaneous) | -
MNXR95709_c10_r | MNXM8 + MNXM89612 → MNXM1 + MNXM10 + MNXM435 | cytosol_10 | - | HLX51_06035 or HLX51_13635 or HLX51_14565 | -
MNXR99876_c10_r | MNXM8 + MNXM66 → MNXM1 + MNXM10 + MNXM77 | cytosol_10 | - | - | -
MNXR156104_c10_r | H2O + MNXM1093137 → MNXM1091801 | cytosol_10 | - | HLX51_04005 | -
MNXR156104_c10 | MNXM1091801 → H2O + MNXM1093137 | cytosol_10 | - | HLX51_04005 | -
MNXR156103_c10_r | H2O + MNXM1093491 → MNXM1091822 | cytosol_10 | - | HLX51_08190 | -
MNXR156103_c10 | MNXM1091822 → H2O + MNXM1093491 | cytosol_10 | - | HLX51_08190 | -
MNXR156100_c10_r | H2O + MNXM1093111 → MNXM1091799 | cytosol_10 | - | HLX51_04005 | -
MNXR156100_c10 | MNXM1091799 → H2O + MNXM1093111 | cytosol_10 | - | HLX51_04005 | -
MNXR103156_c10 | MNXM1489 → MNXM1455 | cytosol_10 | - | HLX51_12610 | -
MNXR102247_c10 | H2O + MNXM829 → MNXM1 + MNXM716 | cytosol_10 | - | HLX51_02285 or HLX51_04390 | -
MNXR99538_e6 | 2 Citrate [extracellular space] + Iron (Fe3+) [extracellular space] + H2O [cytosol_6] + MNXM3 [cytosol_6] → MNXM1 [cytosol_6] + MNXM40333 [cytosol_6] + MNXM9 [cytosol_6] + 2 MNXM1107753 [cytosol_6] + MNXM726712 [cytosol_6] | several | - | HLX48_RS00535 | -
MNXR191571_c6 | MNXM1107753 → MNXM89661 | cytosol_6 | - | HLX48_RS04365 or HLX48_RS11580 | -
MNXR191121_c6 | MNXM5 + MNXM89661 → MNXM738702 + MNXM13 + MNXM20 | cytosol_6 | - | HLX48_RS00040 and HLX48_RS00045 and HLX48_RS00050 | -
MNXR136160_c6 | H2O + MNXM3 + MNXM13 + MNXM1105983 → 2 MNXM1 + MNXM40333 + MNXM9 + MNXM737371 | cytosol_6 | - | HLX48_RS01695 | -
MNXR153838_c6 | H2O + MNXM1 + MNXM1091681 → MNXM729302 + MNXM770 | cytosol_6 | - | HLX48_RS05685 | -
MNXR152986_c6 | MNXM729302 + MNXM337 → H2O + MNXM1 + MNXM23 + MNXM188 | cytosol_6 | - | HLX48_RS03720 | -
MNXR190678_c6 | MNXM1104453 + MNXM188 → MNXM11 + MNXM1489 | cytosol_6 | - | HLX48_RS05785 or (HLX48_RS05785 and HLX48_RS05790) | -
MNXR145285_c6 | H2O + MNXM11 → MNXM1 + 2 MNXM9 | cytosol_6 | - | HLX48_RS14520 or HLX48_RS14530 or (HLX48_RS14520 and HLX48_RS14530) | -
MNXR153844_c6 | MNXM1 + MNXM738702 + MNXM1092831 → MNXM1104631 + MNXM5 | cytosol_6 | - | - | -
MNXR192174_c6_r | MNXM1104631 + MNXM1105762 → MNXM1092836 + MNXM1105936 | cytosol_6 | - | HLX48_RS02400 or HLX48_RS04815 | -
MNXR152817_c6 | MNXM8 + MNXM1092836 → MNXM1 + MNXM1104631 + MNXM10 | cytosol_6 | - | HLX48_RS02400 or HLX48_RS04815 | -
MNXR94785_c6 | MNXM1 + MNXM10 + MNXM114283 → MNXM341 + MNXM8 | cytosol_6 | - | - | -
MNXR107148_c6 | MNXM341 + MNXM8 → MNXM1 + MNXM10 + MNXM963 | cytosol_6 | - | HLX48_RS06915 | -
MNXR154175_c6 | MNXM10 + MNXM473 → MNXM8 + MNXM1093929 | cytosol_6 | - | - | -
MNXR154175_c6_r | MNXM8 + MNXM1093929 → MNXM10 + MNXM473 | cytosol_6 | - | HLX48_RS05240 or HLX48_RS05680 | -
MNXR151211_c6 | MNXM1 + MNXM10 + MNXM1104717 → MNXM8 + MNXM1103616 | cytosol_6 | - | HLX48_RS04815 | -
MNXR192172_c6 | MNXM1103616 + MNXM1105936 → MNXM1105762 + MNXM1104717 | cytosol_6 | - | HLX48_RS04815 | -
MNXR192172_c6_r | MNXM1105762 + MNXM1104717 → MNXM1103616 + MNXM1105936 | cytosol_6 | - | HLX48_RS04815 | -
MNXR190992_c6 | H2O + MNXM1103616 → MNXM1 + MNXM727276 + MNXM1653 | cytosol_6 | - | HLX48_RS12020 | -
MNXR189291_c6 | MNXM3 + MNXM727276 + MNXM1653 → MNXM11 + MNXM728294 + MNXM1103616 | cytosol_6 | - | HLX48_RS00875 or HLX48_RS00945 | -
MNXR151211_c6_r | MNXM8 + MNXM1103616 → MNXM1 + MNXM10 + MNXM1104717 | cytosol_6 | - | HLX48_RS04815 | -
MNXR95709_c6 | MNXM1 + MNXM10 + MNXM435 → MNXM8 + MNXM89612 | cytosol_6 | - | HLX48_RS10810 or HLX48_RS14375 | -
MNXR100348_c6 | MNXM3 + MNXM89612 → MNXM1 + MNXM40333 + MNXM66 | cytosol_6 | - | HLX48_RS10760 | -
MNXR94789_c6 | MNXM3 + 2 MNXM1 + MNXM582 → MNXM40333 + MNXM1218 | cytosol_6 | - | - | -
MNXR102540_c6 | MNXM738702 + MNXM1218 → 2 MNXM1 + MNXM5 + MNXM734080 | cytosol_6 | - | HLX48_RS00150 or HLX48_RS01010 or HLX48_RS10785 | -
MNXR195430_c6 | MNXM1 + MNXM738702 + MNXM164 + MNXM735438 → H2O + MNXM5 + MNXM1137688 | cytosol_6 | - | HLX48_RS08105 and HLX48_RS08100 | -
MNXR195373_c6 | MNXM735438 + MNXM1137688 → 2 MNXM1 + MNXM1134 | cytosol_6 | - | HLX48_RS00930 | -
MNXR145736_c6 | MNXM1 + MNXM1134 → MNXM726915 | cytosol_6 | - | - | -
MNXR151144_c6 | MNXM1 + MNXM726915 → MNXM13 + MNXM829 | cytosol_6 | - | - | -
MNXR100482_c6 | H2O + MNXM13 → MNXM1 + MNXM60 | cytosol_6 | - | HLX48_RS04915 or HLX48_RS11000 | -
5HPUDICDC c6 | MNXM1 + MNXM1805 → MNXM13 + MNXM738834 | cytosol_6 | - | - | -
MNXR103096_c6 | H2O + MNXM13 + MNXM73 → MNXM1 + MNXM9 + MNXM46 | cytosol_6 | - | HLX48_RS12490 | -
MNXR188216_c6 | H2O + 2 MNXM1 + MNXM1104266 + MNXM20 → MNXM727276 + MNXM1104627 | cytosol_6 | - | - | -
MNXR143678_c6 | MNXM1104627 → MNXM984 | cytosol_6 | - | HLX48_RS07490 (can also be spontaneous) | -
MNXR107239_c6 | MNXM8 + MNXM984 → 3 MNXM1 + MNXM10 + MNXM13 + MNXM263 | cytosol_6 | - | HLX48_RS07500 and HLX48_RS07505 and HLX48_RS07515 | -
MNXR95725_c6 | MNXM1 + MNXM10 + MNXM75 → MNXM8 + MNXM1108092 | cytosol_6 | - | HLX48_RS01630 or HLX48_RS08850 | -
MNXR95725_c6_r | MNXM8 + MNXM1108092 → MNXM1 + MNXM10 + MNXM75 | cytosol_6 | - | HLX48_RS01630 or HLX48_RS04010 or HLX48_RS04700 | -
MNXR192398_c6 | MNXM1 + MNXM10 + MNXM1106 → MNXM8 + MNXM1107675 | cytosol_6 | - | HLX48_RS13005 | -
MNXR152869_c6 | MNXM3 + MNXM1107675 + MNXM877 → MNXM1 + MNXM40333 + MNXM9 + MNXM1103715 | cytosol_6 | - | HLX48_RS00990 | -
MNXR152875_c6 | H2O + MNXM1103715 → MNXM1107675 + MNXM877 | cytosol_6 | - | HLX48_RS01000 or HLX48_RS01015 | -
MNXR152875_c6_r | MNXM1107675 + MNXM877 → H2O + MNXM1103715 | cytosol_6 | - | HLX48_RS07970 | -
MNXR190597_c6 | MNXM3 + MNXM1103715 → MNXM1 + MNXM40333 + MNXM1104880 | cytosol_6 | - | HLX48_RS07790 or HLX48_RS13600 or HLX48_RS14190 | -
MNXR189187_c6_r | MNXM1 + MNXM1104880 + MNXM1103285 → MNXM1103715 + MNXM1103553 | cytosol_6 | - | HLX48_RS04220 | -
MNXR190581_c6 | MNXM728294 + MNXM1103553 → MNXM40333 + MNXM1103285 | cytosol_6 | - | HLX48_RS03470 | -
MNXR188099_c6 | MNXM3 + MNXM1103285 → MNXM1 + MNXM728294 + MNXM1189 | cytosol_6 | - | HLX48_RS02525 | -
MNXR188692_c6 | H2O + MNXM1189 → MNXM11 + MNXM1103285 | cytosol_6 | - | HLX48_RS12500 | -
MNXR188495_c6 | H2O + MNXM1103285 → MNXM1 + MNXM9 + MNXM1101285 | cytosol_6 | - | HLX48_RS12495 | -
MNXR188119_c6 | MNXM3 + MNXM1101285 → MNXM40333 + MNXM1103285 | cytosol_6 | - | HLX48_RS12120 | -
MNXR190718_c6 | MNXM3 + MNXM1103285 → MNXM40333 + MNXM1103553 | cytosol_6 | - | HLX48_RS03470 or HLX48_RS11120 | -
MNXR192666_c6 | MNXM1103553 + MNXM1101868 + MNXM1108206 → 2 MNXM1 + MNXM9 + MNXM1103285 + MNXM1103622 | cytosol_6 | - | - | -
MNXR188179_c6 | MNXM1 + MNXM73 + MNXM1103285 → MNXM23 + MNXM1103553 | cytosol_6 | - | HLX48_RS12090 | -
MNXR97353_c6 | 2 MNXM1103553 → 2 MNXM11 + MNXM148172 | cytosol_6 | - | HLX48_RS04835 | -
MNXR188600_c6 | MNXM11 + MNXM1103557 → MNXM1104453 + MNXM235 | cytosol_6 | - | - | -
MNXR190607_c6 | MNXM168 + MNXM1104453 → MNXM11 + MNXM728294 | cytosol_6 | - | HLX48_RS12540 and HLX48_RS12545 | -
MNXR154173_c6_r | MNXM11 + MNXM1092494 → MNXM3 + MNXM26 | cytosol_6 | - | HLX48_RS04695 | -
MNXR154173_c6 | MNXM3 + MNXM26 → MNXM11 + MNXM1092494 | cytosol_6 | - | HLX48_RS04695 | -
MNXR154172_c6 | MNXM727276 + MNXM1092494 → MNXM728294 + MNXM1104266 | cytosol_6 | - | HLX48_RS00945 or HLX48_RS03435 | -
MNXR190492_c6 | MNXM1104266 + MNXM729595 → MNXM26 + MNXM1103802 | cytosol_6 | - | HLX48_RS05680 | -
MNXR145158_c6 | MNXM1 + MNXM10 + MNXM1103802 → MNXM8 + MNXM726352 | cytosol_6 | - | HLX48_RS00950 or HLX48_RS02410 or HLX48_RS05685 | -
MNXR147975_c6 | MNXM726352 → H2O + MNXM1104270 | cytosol_6 | - | HLX48_RS02415 or HLX48_RS04825 or HLX48_RS04835 or HLX48_RS05685 | -
MNXR192124_c6_r | H2O + MNXM1104270 → MNXM1105912 | cytosol_6 | - | HLX48_RS04835 or HLX48_RS05685 | -
MNXR192124_c6 | MNXM1105912 → H2O + MNXM1104270 | cytosol_6 | - | HLX48_RS04320 or HLX48_RS04835 | -
MNXR147975_c6_r | H2O + MNXM1104270 → MNXM726352 | cytosol_6 | - | HLX48_RS02415 or HLX48_RS04825 or HLX48_RS04835 or HLX48_RS05685 | -
MNXR145158_c6_r | MNXM8 + MNXM726352 → MNXM1 + MNXM10 + MNXM1103802 | cytosol_6 | - | HLX48_RS14270 | -
MNXR95728_c6 | MNXM1 + MNXM10 + MNXM1017 → MNXM8 + MNXM3230 | cytosol_6 | - | - | -
MNXR95728_c6_r | MNXM8 + MNXM3230 → MNXM1 + MNXM10 + MNXM1017 | cytosol_6 | - | - | -
MNXR95755_c6 | H2O + MNXM8 + MNXM1017 → 2 MNXM1 + MNXM10 + MNXM458 | cytosol_6 | - | HLX48_RS01205 | -
MNXR97524_c6 | MNXM1 + MNXM10 + MNXM606 → H2O + MNXM8 + MNXM132 | cytosol_6 | - | HLX48_RS07845 or HLX48_RS11445 | -
MNXR97512_c6 | MNXM132 + MNXM83 → MNXM11 + MNXM100 | cytosol_6 | - | - | -
MNXR191085_c6 | MNXM83 + MNXM100 → MNXM11 + MNXM1103344 | cytosol_6 | - | HLX48_RS03035 or HLX48_RS07145 | -
MNXR115959_c6 | H2O + MNXM249 + MNXM1103344 → MNXM11 + MNXM1107744 | cytosol_6 | - | HLX48_RS01390 | -
MNXR95861_c6_r | MNXM11 + MNXM148475 → MNXM3 + MNXM1094052 | cytosol_6 | - | - | -
MNXR190517_c6 | MNXM3 + MNXM727276 + MNXM1094052 → MNXM40333 + MNXM9 + MNXM1106156 | cytosol_6 | - | - | -
MNXR189719_c6 | H2O + MNXM1106156 + MNXM46 → MNXM1 + MNXM727276 + MNXM741276 | cytosol_6 | - | HLX48_RS00385 and HLX48_RS00375 | -
MNXR151587_c6 | MNXM1 + MNXM23 + MNXM159 → MNXM13 + MNXM726902 | cytosol_6 | - | HLX48_RS02325 | -
MNXR152935_c6_r | MNXM13 + MNXM735018 → MNXM1 + MNXM20 + MNXM1024 | cytosol_6 | - | HLX48_RS04965 or HLX48_RS04970 | -
MNXR154211_c6 | MNXM148281 + MNXM1024 → MNXM256 + MNXM730606 | cytosol_6 | - | HLX48_RS12745 or HLX48_RS12750 | -
MNXR95272_c6 | MNXM1 + MNXM23 + MNXM256 → MNXM13 + MNXM148281 | cytosol_6 | - | HLX48_RS01460 | -
MNXR190650_c6_r | MNXM727276 + MNXM13 + MNXM405 → MNXM1 + MNXM1104774 + MNXM29 | cytosol_6 | - | HLX48_RS06730 or HLX48_RS09450 | -
MNXR190460_c6 | MNXM1104774 + MNXM716 → MNXM1105939 + MNXM25 | cytosol_6 | - | HLX48_RS05240 or HLX48_RS08870 | -
MNXR190462_c6 | MNXM727276 + MNXM1105939 → MNXM1104774 + MNXM1104266 | cytosol_6 | - | HLX48_RS06440 or HLX48_RS06445 or HLX48_RS06450 or HLX48_RS06455 or (HLX48_RS06440 and HLX48_RS06450) or (HLX48_RS07510 and HLX48_RS07515) | -
MNXR190515_c6 | MNXM3 + MNXM1104266 + MNXM60 → MNXM1 + MNXM40333 + MNXM9 + MNXM1106093 | cytosol_6 | - | HLX48_RS03435 | -
MNXR191049_c6 | 3 MNXM1 + 2 MNXM738702 + MNXM1106093 + MNXM1043 → H2O + 2 MNXM5 + MNXM727276 + MNXM13 + MNXM402 | cytosol_6 | - | HLX48_RS08515 | -
MNXR108106_c6_r | MNXM479 + MNXM13 → MNXM1 + MNXM153 | cytosol_6 | - | HLX48_RS07570 | -
MNXR108106_c6 | MNXM1 + MNXM153 → MNXM479 + MNXM13 | cytosol_6 | - | HLX48_RS07500 and HLX48_RS07505 and HLX48_RS07515 | -
MNXR149765_c6_r | 2 MNXM1 + MNXM13 + 2 MNXM169 → H2O + 2 MNXM178 + MNXM726637 | cytosol_6 | - | HLX48_RS03470 | -
MNXR149765_c6 | H2O + 2 MNXM178 + MNXM726637 → 2 MNXM1 + MNXM13 + 2 MNXM169 | cytosol_6 | - | HLX48_RS03470 | -
MNXR190384_c6_r | MNXM1 + MNXM13 + MNXM1104270 → MNXM1104451 | cytosol_6 | - | HLX48_RS01000 | -
MNXR190384_c6 | MNXM1104451 → MNXM1 + MNXM13 + MNXM1104270 | cytosol_6 | - | - | -
MNXR147976_c6_r | H2O + MNXM1104270 → MNXM162788 | cytosol_6 | - | - | -
MNXR147976_c6 | MNXM162788 → H2O + MNXM1104270 | cytosol_6 | - | HLX48_RS12020 | -
MNXR118585_c6 | H2O + MNXM162788 → MNXM1 + MNXM727276 + MNXM1104965 | cytosol_6 | - | HLX48_RS12720 | -
MNXR154391_c6 | MNXM3 + MNXM727276 + MNXM1104965 → MNXM11 + MNXM728294 + MNXM162788 | cytosol_6 | - | HLX48_RS00875 | -
MNXR188491_c6_r | MNXM11 + MNXM1108016 → MNXM1 + MNXM1104453 + MNXM274 | cytosol_6 | - | - | -
MNXR153056_c6 | MNXM3 + MNXM1104453 → MNXM11 + MNXM728132 | cytosol_6 | - | (HLX48_RS08405 and HLX48_RS08390 and HLX48_RS08395 and HLX48_RS08380 and HLX48_RS08385) or (HLX48_RS08405 and HLX48_RS08390 and HLX48_RS08395 and HLX48_RS08410 and HLX48_RS08380 and HLX48_RS08385) or (HLX48_RS08405 and HLX48_RS08375 and HLX48_RS08390 and HLX48_RS08395 and HLX48_RS08410 and HLX48_RS08380 and HLX48_RS08385 and HLX48_RS08400 and HLX48_RS08415) | -
MNXR188513_c6_r | MNXM11 + MNXM1103300 → MNXM3 + MNXM1 + MNXM1108016 | cytosol_6 | - | none (spontaneous) | -
MNXR188513_c6 | MNXM3 + MNXM1 + MNXM1108016 → MNXM11 + MNXM1103300 | cytosol_6 | - | HLX48_RS03490 | -
MNXR190936_c6 | H2O + MNXM1103300 → 2 MNXM1 + MNXM728294 + MNXM1108016 | cytosol_6 | - | HLX48_RS00430 or HLX48_RS03095 or HLX48_RS05025 or HLX48_RS07735 or HLX48_RS07790 or HLX48_RS08320 or HLX48_RS13905 | -
MNXR146819_c6 | MNXM1 + 2 MNXM23 → MNXM13 + MNXM1103847 | cytosol_6 | - | HLX48_RS01460 | -
MNXR173045_c6_r | MNXM1 + MNXM738702 + MNXM1103847 → MNXM5 + MNXM734 | cytosol_6 | - | HLX48_RS12735 | -
MNXR153944_c6 | MNXM5 + MNXM147789 → MNXM1 + MNXM738702 + MNXM1091932 | cytosol_6 | - | HLX48_RS03415 | -
MNXR159074_c6 | MNXM727276 + MNXM1091932 → MNXM1104266 + MNXM1106156 | cytosol_6 | - | HLX48_RS12675 | -
MNXR190531_c6 | MNXM1104266 + MNXM741173 → MNXM1 + MNXM727276 + MNXM730 | cytosol_6 | - | HLX48_RS12745 and HLX48_RS12750 | -
MNXR154230_c6 | 2 MNXM1 + MNXM1105936 + MNXM1093205 → MNXM1105762 + MNXM1093195 | cytosol_6 | - | HLX48_RS04815 | -
MNXR156088_c6 | H2O + MNXM1093195 → MNXM1091802 | cytosol_6 | - | HLX48_RS04835 or HLX48_RS05685 | -
MNXR158003_c6 | MNXM8 + MNXM1091802 → MNXM1 + MNXM10 + MNXM1091891 | cytosol_6 | - | HLX48_RS00950 or HLX48_RS05685 | -
MNXR159019_c6 | MNXM727276 + MNXM1091891 → MNXM1104266 + MNXM733470 | cytosol_6 | - | HLX48_RS05680 | -
MNXR189251_c6 | MNXM1104266 + MNXM291 → MNXM26 + MNXM618 | cytosol_6 | - | HLX48_RS00325 or HLX48_RS06990 | -
MNXR95269_c6 | MNXM3 + MNXM26 → MNXM40333 + MNXM280 | cytosol_6 | - | HLX48_RS12745 and HLX48_RS12750 | -
MNXR95269_c6_r | MNXM40333 + MNXM280 → MNXM3 + MNXM26 | cytosol_6 | - | HLX48_RS01460 | -
MNXR154356_c6 | MNXM3 + MNXM26 → MNXM11 + MNXM1092501 | cytosol_6 | - | HLX48_RS05000 or HLX48_RS08200 or HLX48_RS14145 | -
MNXR154162_c6 | MNXM727276 + MNXM1092501 → MNXM728294 + MNXM1104266 | cytosol_6 | - | HLX48_RS00385 | -
MNXR147175_c6 | MNXM1104266 + MNXM458 → MNXM26 + MNXM1104300 | cytosol_6 | - | HLX48_RS05225 and HLX48_RS05230 | -
MNXR192394_c6 | MNXM1104300 + MNXM1105936 → MNXM1105762 + MNXM1104270 | cytosol_6 | - | HLX48_RS04815 | -
MNXR153558_c6 | MNXM1105762 + 2 MNXM726712 → 2 MNXM1 + MNXM1105936 + 2 MNXM726711 | cytosol_6 | - | HLX48_RS03900 or HLX48_RS12525 | -
MNXR154231_c6 | MNXM1105936 + MNXM1093438 → 2 MNXM1 + MNXM1105762 + MNXM1093436 | cytosol_6 | - | HLX48_RS00955 or HLX48_RS04815 | -
MNXR156089_c6 | H2O + MNXM1093436 → MNXM1091809 | cytosol_6 | - | HLX48_RS04835 or HLX48_RS05685 | -
MNXR158004_c6 | MNXM8 + MNXM1091809 → MNXM1 + MNXM10 + MNXM1091893 | cytosol_6 | - | HLX48_RS05685 | -
MNXR159023_c6 | MNXM727276 + MNXM1091893 → MNXM1104266 + MNXM1093205 | cytosol_6 | - | HLX48_RS05680 | -
MNXR157245_c6 | H2O + MNXM1093205 → MNXM1 + MNXM727276 + MNXM1093203 | cytosol_6 | - | HLX48_RS12020 | -
FACOAL 70 c6 | MNXM3 + MNXM727276 + MNXM1093203 → MNXM11 + MNXM728294 + MNXM1093205 | cytosol_6 | - | HLX48_RS10045 or HLX48_RS10105 | -
MNXR95450_c6 | MNXM3 + MNXM728294 → 2 MNXM40333 | cytosol_6 | - | HLX48_RS03470 | -
MNXR95897_c6 | MNXM40333 + MNXM1499 → MNXM3 + MNXM1094052 | cytosol_6 | - | - | -
MNXR190519_c6 | MNXM3 + MNXM727276 + MNXM1094052 → MNXM11 + MNXM728294 + MNXM1106156 | cytosol_6 | - | - | -
MNXR188621_c6 | MNXM5 + MNXM1106156 → MNXM1 + MNXM738702 + MNXM1104673 | cytosol_6 | - | - | -
MNXR188621_c6_r | MNXM1 + MNXM738702 + MNXM1104673 → MNXM5 + MNXM1106156 | cytosol_6 | - | - | -
MNXR188690_c6 | MNXM25 + MNXM1106156 → MNXM1104774 + MNXM1094052 | cytosol_6 | - | HLX48_RS02525 | -
MNXR95861_c6 | MNXM3 + MNXM1094052 → MNXM11 + MNXM148475 | cytosol_6 | - | - | -
MNXR102319_c6 | MNXM727276 + MNXM148475 → MNXM728294 + MNXM1106156 | cytosol_6 | - | - | -
MNXR189818_c6 | MNXM1106156 + MNXM1105936 → MNXM1105762 + MNXM1104673 | cytosol_6 | - | HLX48_RS04145 or HLX48_RS05885 or HLX48_RS06940 | -
MNXR189818_c6_r | MNXM1105762 + MNXM1104673 → MNXM1106156 + MNXM1105936 | cytosol_6 | - | HLX48_RS03660 | -
MNXR154232_c6 | 2 MNXM1 + MNXM1105936 + MNXM1093834 → MNXM1105762 + MNXM1093833 | cytosol_6 | - | HLX48_RS00955 or HLX48_RS04815 | -
MNXR156090_c6 | H2O + MNXM1093833 → MNXM1091826 | cytosol_6 | - | HLX48_RS04835 or HLX48_RS05685 | -
MNXR158005_c6 | MNXM8 + MNXM1091826 → MNXM1 + MNXM10 + MNXM1091904 | cytosol_6 | - | HLX48_RS05685 | -
MNXR159024_c6 | MNXM727276 + MNXM1091904 → MNXM1104266 + MNXM1094015 | cytosol_6 | - | HLX48_RS05680 | -
MNXR154234_c6 | 2 MNXM1 + MNXM1105936 + MNXM1094015 → MNXM1105762 + MNXM1094014 | cytosol_6 | - | HLX48_RS00955 or HLX48_RS04815 | -
MNXR156092_c6 | H2O + MNXM1094014 → MNXM1091831 | cytosol_6 | - | HLX48_RS04835 or HLX48_RS05685 | -
MNXR158007_c6 | MNXM8 + MNXM1091831 → MNXM1 + MNXM10 + MNXM1091908 | cytosol_6 | - | HLX48_RS05685 | -
MNXR159031_c6 | MNXM727276 + MNXM1091908 → MNXM1104266 + MNXM1094001 | cytosol_6 | - | HLX48_RS05680 | -
MNXR154236_c6 | 2 MNXM1 + MNXM1105936 + MNXM1094001 → MNXM1105762 + MNXM1094000 | cytosol_6 | - | HLX48_RS00955 or HLX48_RS04815 | -
MNXR156094_c6 | H2O + MNXM1094000 → MNXM1091828 | cytosol_6 | - | HLX48_RS04835 or HLX48_RS05685 | -
MNXR158009_c6 | MNXM8 + MNXM1091828 → MNXM1 + MNXM10 + MNXM1091906 | cytosol_6 | - | HLX48_RS05685 | -
MNXR159039_c6 | MNXM727276 + MNXM1091906 → MNXM1104266 + MNXM1093699 | cytosol_6 | - | HLX48_RS05680 | -
MNXR154238_c6 | 2 MNXM1 + MNXM1105936 + MNXM1093699 → MNXM1105762 + MNXM1093698 | cytosol_6 | - | HLX48_RS00955 or HLX48_RS04815 | -
MNXR156096_c6 | H2O + MNXM1093698 → MNXM1091825 | cytosol_6 | - | HLX48_RS04835 or HLX48_RS05685 | -
MNXR158011_c6 | MNXM8 + MNXM1091825 → MNXM1 + MNXM10 + MNXM1091903 | cytosol_6 | - | HLX48_RS00950 or HLX48_RS05685 | -
MNXR159048_c6 | MNXM727276 + MNXM1091903 → MNXM1104266 + MNXM1104563 | cytosol_6 | - | HLX48_RS05680 | -
MNXR190844_c6 | H2O + MNXM1104266 + MNXM46 → MNXM1 + MNXM727276 + MNXM1107753 | cytosol_6 | - | HLX48_RS13315 | -
MNXR154367_c6 | MNXM1107753 → H2O + MNXM1092518 | cytosol_6 | - | HLX48_RS04365 or HLX48_RS11580 | -
MNXR191427_c6 | H2O + MNXM1092518 → MNXM89661 | cytosol_6 | - | HLX48_RS08610 or HLX48_RS13680 | -
MNXR191123_c6 | MNXM89661 → MNXM25 + MNXM69 | cytosol_6 | - | - | -
MNXR99641_c6 | MNXM25 + MNXM232 → MNXM737340 + MNXM191 | cytosol_6 | - | HLX48_RS09045 and HLX48_RS09050 | -
MNXR191178_c6 | 2 MNXM735438 + MNXM191 → 2 MNXM1 + MNXM232 + 2 MNXM1107906 | cytosol_6 | - | HLX48_RS03545 | -
MNXR191196_c6 | 2 MNXM1 + 2 MNXM1107906 → MNXM735438 + MNXM732620 | cytosol_6 | - | - | -
MNXR96455_c6 | 2 MNXM732620 → 2 H2O + MNXM735438 | cytosol_6 | - | HLX48_RS03580 | -
MNXR95149_c6 | H2O + MNXM735438 + MNXM1106 → MNXM729302 + MNXM310 + MNXM732620 | cytosol_6 | - | HLX48_RS00945 or HLX48_RS03435 | -
MNXR95788_c6 | MNXM1 + MNXM738702 + MNXM310 → MNXM5 + MNXM1744 | cytosol_6 | - | - | -
MNXR95789_c6 | MNXM1 + MNXM738702 + MNXM1744 → MNXM5 + MNXM1255 | cytosol_6 | - | HLX48_RS03485 | -
MNXR95714_c6_r | MNXM8 + MNXM1255 → MNXM1 + MNXM10 + MNXM732880 | cytosol_6 | - | HLX48_RS10255 or HLX48_RS11205 | -
MNXR97867_c6 | MNXM1 + MNXM10 + MNXM728588 → MNXM8 + MNXM90185 | cytosol_6 | - | HLX48_RS02415 or HLX48_RS04825 or HLX48_RS04835 or HLX48_RS05685 | -
MNXR95004_c6 | H2O + MNXM8 + MNXM479 → 2 MNXM1 + MNXM10 + MNXM735208 | cytosol_6 | - | HLX48_RS03385 | -
MNXR192650_c6 | MNXM1 + MNXM10 + MNXM1105936 → MNXM8 + MNXM1105762 | cytosol_6 | - | HLX48_RS02620 | -
MNXR152153_c6 | MNXM1105762 + 2 MNXM730514 → 2 MNXM1 + MNXM1105936 + 2 MNXM726711 + 2 MNXM90827 | cytosol_6 | - | HLX48_RS00550 or HLX48_RS10105 | -
MNXR154233_c6 | 2 MNXM1 + MNXM1105936 + MNXM1094013 → MNXM1105762 + MNXM1094012 | cytosol_6 | - | HLX48_RS00955 or HLX48_RS04815 | -
MNXR156091_c6 | H2O + MNXM1094012 → MNXM1091830 | cytosol_6 | - | HLX48_RS04835 or HLX48_RS05685 | -
MNXR158006_c6 | MNXM8 + MNXM1091830 → MNXM1 + MNXM10 + MNXM1091907 | cytosol_6 | - | HLX48_RS05685 | -
MNXR159030_c6 | MNXM727276 + MNXM1091907 → MNXM1104266 + MNXM1093997 | cytosol_6 | - | HLX48_RS05680 | -
MNXR154235_c6 | 2 MNXM1 + MNXM1105936 + MNXM1093997 → MNXM1105762 + MNXM1093996 | cytosol_6 | - | HLX48_RS00955 or HLX48_RS04815 | -
MNXR156093_c6 | H2O + MNXM1093996 → MNXM1091827 | cytosol_6 | - | - | -
MNXR158008_c6 | MNXM8 + MNXM1091827 → MNXM1 + MNXM10 + MNXM1091905 | cytosol_6 | - | HLX48_RS05685 | -
MNXR159038_c6 | MNXM727276 + MNXM1091905 → MNXM1104266 + MNXM1094026 | cytosol_6 | - | HLX48_RS05680 | -
MNXR154237_c6 | 2 MNXM1 + MNXM1105936 + MNXM1094026 → MNXM1105762 + MNXM1094025 | cytosol_6 | - | HLX48_RS00955 or HLX48_RS04815 | -
MNXR156095_c6 | H2O + MNXM1094025 → MNXM1091834 | cytosol_6 | - | HLX48_RS04835 or HLX48_RS05685 | -
MNXR158010_c6 | MNXM8 + MNXM1091834 → MNXM1 + MNXM10 + MNXM1091909 | cytosol_6 | - | HLX48_RS05685 | -
MNXR159047_c6 | MNXM727276 + MNXM1091909 → MNXM1104266 + MNXM1093998 | cytosol_6 | - | HLX48_RS05680 | -
MNXR154239_c6 | 2 MNXM1 + MNXM1105936 + MNXM1093998 → MNXM1105762 + MNXM1092710 | cytosol_6 | - | HLX48_RS04815 | -
MNXR155290_c6 | H2O + MNXM1092710 → MNXM1 + MNXM727276 + MNXM736095 | cytosol_6 | - | - | -
MNXR154240_c6 | 2 MNXM1 + MNXM1105936 + MNXM1091996 → MNXM1105762 + MNXM1091994 | cytosol_6 | - | HLX48_RS04815 | -
MNXR156097_c6 | H2O + MNXM1091994 → MNXM1091758 | cytosol_6 | - | HLX48_RS04835 or HLX48_RS05685 | -
MNXR158012_c6 | MNXM8 + MNXM1091758 → MNXM1 + MNXM10 + MNXM1091860 | cytosol_6 | - | HLX48_RS02410 | -
MNXR159054_c6 | MNXM727276 + MNXM1091860 → MNXM1104266 + MNXM1091952 | cytosol_6 | - | HLX48_RS05680 | -
MNXR154241_c6 | 2 MNXM1 + MNXM1105936 + MNXM1091952 → MNXM1105762 + MNXM1091951 | cytosol_6 | - | HLX48_RS04815 | -
MNXR156098_c6 | H2O + MNXM1091951 → MNXM1091757 | cytosol_6 | - | HLX48_RS04835 or HLX48_RS05685 | -
MNXR158066_c6 | H2O + MNXM1091757 → MNXM1 + MNXM727276 + MNXM1091756 | cytosol_6 | - | HLX48_RS05685 | -
MNXR154245_c6 | MNXM1 + MNXM1105936 + MNXM1092827 → MNXM1105762 + MNXM1092825 | cytosol_6 | - | HLX48_RS04815 | -
MNXR154245_c6_r | MNXM1105762 + MNXM1092825 → MNXM1 + MNXM1105936 + MNXM1092827 | cytosol_6 | - | HLX48_RS04815 | -
MNXR154242_c6 | MNXM1105936 + MNXM4868 → MNXM1105762 + MNXM1094429 | cytosol_6 | - | HLX48_RS04815 | -
MNXR154242_c6_r | MNXM1105762 + MNXM1094429 → MNXM1105936 + MNXM4868 | cytosol_6 | - | HLX48_RS04815 | -
MNXR154243_c6 | MNXM1105936 + MNXM1106135 → MNXM1105762 + MNXM1093111 | cytosol_6 | - | HLX48_RS04815 | -
MNXR154243_c6_r | MNXM1105762 + MNXM1093111 → MNXM1105936 + MNXM1106135 | cytosol_6 | - | HLX48_RS04815 | -
MNXR154244_c6 | MNXM1105936 + MNXM2290 → MNXM1105762 + MNXM1094269 | cytosol_6 | - | HLX48_RS04815 | -
MNXR154244_c6_r | MNXM1105762 + MNXM1094269 → MNXM1105936 + MNXM2290 | cytosol_6 | - | HLX48_RS04815 | -
MNXR154246_c6 | MNXM1105936 + MNXM1105956 → MNXM1105762 + MNXM1093491 | cytosol_6 | - | HLX48_RS04815 | -